Phenylalanine, tyrosine and tryptophan biosynthesis - Pseudomonas sp. ML2-2023-6
KEGG pathway psmz00400
Organism: Pseudomonas sp. ML2-2023-6 (Prokaryotes > Bacteria > other Gammaproteobacteria > Pseudomonas)
Derived from the reference map by orthology, which does not show that the pathway is active here.
Only part of this genome's gene assignments is listed here.
Class: Metabolism > Amino acid metabolism

Shikimate pathway, phosphoenolpyruvate + erythrose-4P => chorismate (module M00022, complete in this genome):
Step 1: Phosphoenolpyruvate + D-Erythrose 4-phosphate => 2-Dehydro-3-deoxy-D-arabino-heptonate 7-phosphate. Phosphoenolpyruvate + D-Erythrose 4-phosphate + H2O <=> 2-Dehydro-3-deoxy-D-arabino-heptonate 7-phosphate + Orthophosphate (R01826, EC 2.5.1.54). Catalysed by 3-deoxy-7-phosphoheptulonate synthase: V6L79_11060.
Step 2: 2-Dehydro-3-deoxy-D-arabino-heptonate 7-phosphate => 3-Dehydroquinate. 2-Dehydro-3-deoxy-D-arabino-heptonate 7-phosphate <=> 3-Dehydroquinate + Orthophosphate (R03083, EC 4.2.3.4). Catalysed by 3-dehydroquinate synthase: aroB (V6L79_01335).
Step 3: 3-Dehydroquinate <=> 3-Dehydroshikimate. 3-Dehydroquinate <=> 3-Dehydroshikimate + H2O (R03084, EC 4.2.1.10). Catalysed by 3-dehydroquinate dehydratase II: aroQ (V6L79_00330).
Step 4: 3-Dehydroshikimate <=> Shikimate. Reaction R02413.
Step 5: Shikimate => Shikimate 3-phosphate. ATP + Shikimate <=> ADP + Shikimate 3-phosphate (R02412, EC 2.7.1.71). Catalysed by shikimate kinase: aroK (V6L79_01340).
Step 6: Shikimate 3-phosphate <=> 5-O-(1-Carboxyvinyl)-3-phosphoshikimate. Reaction R03460.
Step 7: 5-O-(1-Carboxyvinyl)-3-phosphoshikimate => Chorismate. 5-O-(1-Carboxyvinyl)-3-phosphoshikimate <=> Chorismate + Orthophosphate (R01714, EC 4.2.3.5). Catalysed by chorismate synthase: aroC (V6L79_18995).

Tryptophan biosynthesis, chorismate => tryptophan (module M00023, complete in this genome):
Step 1: Chorismate => Anthranilate. Chorismate + Ammonia <=> Anthranilate + Pyruvate + H2O (R00985, EC 4.1.3.27). Catalysed by anthranilate synthase component I: trpE (V6L79_05370); anthranilate synthase component II: V6L79_05380. Alternatively: Chorismate + L-Glutamine <=> Anthranilate + Pyruvate + L-Glutamate (R00986, EC 4.1.3.27). Catalysed by anthranilate synthase component I: trpE; anthranilate synthase component II: V6L79_05380.
Step 2: Anthranilate <=> N-(5-Phospho-D-ribosyl)anthranilate. Reaction R01073.
Step 3: N-(5-Phospho-D-ribosyl)anthranilate <=> 1-(2-Carboxyphenylamino)-1-deoxy-D-ribulose 5-phosphate. Reaction R03509.
Step 4: 1-(2-Carboxyphenylamino)-1-deoxy-D-ribulose 5-phosphate <=> Indoleglycerol phosphate. 1-(2-Carboxyphenylamino)-1-deoxy-D-ribulose 5-phosphate <=> Indoleglycerol phosphate + CO2 + H2O (R03508, EC 4.1.1.48). Catalysed by indole-3-glycerol phosphate synthase: trpC (V6L79_05390).
Step 5: Indoleglycerol phosphate <=> L-Tryptophan. L-Serine + Indoleglycerol phosphate <=> L-Tryptophan + D-Glyceraldehyde 3-phosphate + H2O (R02722, EC 4.2.1.20). Catalysed by tryptophan synthase alpha chain: trpA (V6L79_03425).

Phenylalanine biosynthesis, chorismate => phenylpyruvate => phenylalanine (module M00024, complete in this genome):
Step 1: Chorismate <=> Prephenate (R01715, EC 5.4.99.5). Catalysed by chorismate mutase / prephenate dehydratase: pheA (V6L79_11690).
Step 2: Prephenate => Phenylpyruvate. Prephenate <=> Phenylpyruvate + H2O + CO2 (R01373, EC 4.2.1.51). Catalysed by chorismate mutase / prephenate dehydratase: pheA.
Step 3: Phenylpyruvate <=> L-Phenylalanine. L-Phenylalanine + 2-Oxoglutarate <=> Phenylpyruvate + L-Glutamate (R00694, EC 2.6.1.1, 2.6.1.9). Catalysed by aspartate aminotransferase: V6L79_06365; histidinol-phosphate aminotransferase: hisC (V6L79_11695), hisC (V6L79_23320).

Further reactions:
* 3-(4-Hydroxyphenyl)pyruvate <=> L-Tyrosine. L-Tyrosine + 2-Oxoglutarate <=> 3-(4-Hydroxyphenyl)pyruvate + L-Glutamate (R00734, EC 2.6.1.1, 2.6.1.9). Catalysed by aspartate aminotransferase: V6L79_06365; histidinol-phosphate aminotransferase: hisC.
* L-Arogenate => L-Phenylalanine. L-Arogenate <=> L-Phenylalanine + H2O + CO2 (R00691, EC 4.2.1.51). Catalysed by chorismate mutase / prephenate dehydratase: pheA.
* 3-Dehydroshikimate => 3,4-Dihydroxybenzoate. 3-Dehydroshikimate <=> 3,4-Dihydroxybenzoate + H2O (R01627, EC 4.2.1.118). Catalysed by 3-dehydroshikimate dehydratase: quiC (V6L79_06480).
* Indoleglycerol phosphate <=> Indole. Indoleglycerol phosphate <=> Indole + D-Glyceraldehyde 3-phosphate (R02340, EC 4.2.1.20). Catalysed by tryptophan synthase alpha chain: trpA.
* Indole => L-Tryptophan. L-Serine + Indole <=> L-Tryptophan + H2O (R00674, EC 4.2.1.20). Catalysed by tryptophan synthase alpha chain: trpA.
* L-Phenylalanine => L-Tyrosine. Tetrahydrobiopterin + L-Phenylalanine + Oxygen <=> Dihydrobiopterin + L-Tyrosine + H2O (R01795, EC 1.14.16.1). Catalysed by phenylalanine-4-hydroxylase: phhA (V6L79_19535).

Modules complete in this genome:
* Shikimate pathway, phosphoenolpyruvate + erythrose-4P => chorismate (M00022)
* Tryptophan biosynthesis, chorismate => tryptophan (M00023)
* Phenylalanine biosynthesis, chorismate => phenylpyruvate => phenylalanine (M00024)
